Biosynthesis of secondary metabolites - Zea mays (maize) (part 4 of 5)
KEGG pathway zma01110
Organism: Zea mays (maize) (Eukaryotes > Plants > Monocots > Grass family)
The steps and any description are KEGG's general ones. This genome's genes are matched to them by orthology.

[Further reactions]
- all-trans-Neurosporene <=> beta-Zeacarotene (R04801, EC 5.5.1.19). Catalysed by lycopene beta-cyclase: 100383002.
- Dimethylallyl diphosphate <=> tRNA containing 6-isopentenyladenosine. Dimethylallyl diphosphate + tRNA adenine <=> Diphosphate + tRNA containing 6-isopentenyladenosine (R01122, EC 2.5.1.75). Catalysed by tRNA dimethylallyltransferase: 100158231, 100174970.
- cis-Zeatin <=> O-beta-D-Glucopyranosyl-cis-zeatin. UDP-glucose + cis-Zeatin <=> UDP + O-beta-D-Glucopyranosyl-cis-zeatin (R07260, EC 2.4.1.215). Catalysed by cis-zeatin O-glucosyltransferase: 100216698, 100273251, 103636476, 103647914, 541881.
- Dimethylallyl diphosphate <=> N6-(delta2-Isopentenyl)-adenosine 5'-monophosphate. Dimethylallyl diphosphate + AMP <=> Diphosphate + N6-(delta2-Isopentenyl)-adenosine 5'-monophosphate (R04038, EC 2.5.1.27). Catalysed by adenylate dimethylallyltransferase (cytokinin synthase): 100158226, IPT4 (100158230), 103630695, 103636191, 103644233, 103646537, 103649047, 103651327, 103651988.
- N6-(delta2-Isopentenyl)-adenosine 5'-monophosphate <=> trans-Zeatin riboside monophosphate. N6-(delta2-Isopentenyl)-adenosine 5'-monophosphate + [Reduced NADPH---hemoprotein reductase] + Oxygen <=> trans-Zeatin riboside monophosphate + [Oxidized NADPH---hemoprotein reductase] + H2O (R08055). Catalysed by cytokinin trans-hydroxylase: 100280269, 100501848, 103649140.
- Dihydrozeatin <=> Dihydrozeatin-O-glucoside. Dihydrozeatin + UDP-glucose <=> Dihydrozeatin-O-glucoside + UDP (R08076, EC 2.4.1.-). Catalysed by UDP-glucosyltransferase 73C: 100281698, 100281803, 100285624, 100382065, 100382444, 103627131, 103630075, 103637891.
- N6-(Delta2-Isopentenyl)-adenine <=> Adenine. N6-(Delta2-Isopentenyl)-adenine + H2O + Acceptor <=> Adenine + 3-Methyl-2-butenal + Reduced acceptor (R05708, EC 1.5.99.12). Catalysed by cytokinin dehydrogenase: 100272805, 100280446, 100526747, 100526749, 100526750, 100526752, 100526753, 103640050, 103641859, 103654801, 542056, 542507, 542585.
- Dimethylallyl diphosphate <=> Isopentenyladenosine-5'-triphosphate. Dimethylallyl diphosphate + ATP <=> Isopentenyladenosine-5'-triphosphate + Diphosphate (R08051, EC 2.5.1.112). Catalysed by adenylate dimethylallyltransferase (cytokinin synthase): 100158226, IPT4, 103630695, 103636191, 103644233, 103646537, 103649047, 103651327, 103651988.
- Isopentenyladenosine-5'-triphosphate <=> trans-Zeatin riboside triphosphate. Isopentenyladenosine-5'-triphosphate + [Reduced NADPH---hemoprotein reductase] + Oxygen <=> trans-Zeatin riboside triphosphate + [Oxidized NADPH---hemoprotein reductase] + H2O (R08053). Catalysed by cytokinin trans-hydroxylase: 100280269, 100501848, 103649140.
- Dimethylallyl diphosphate <=> 1-Hydroxy-2-methyl-2-butenyl 4-diphosphate. Dimethylallyl diphosphate + 2 Oxidized ferredoxin + H2O <=> 1-Hydroxy-2-methyl-2-butenyl 4-diphosphate + 2 Reduced ferredoxin + 2 H+ (R08210, EC 1.17.7.4). Catalysed by 4-hydroxy-3-methylbut-2-en-1-yl diphosphate reductase: lw1.
- Menaquinone <=> Menaquinol. Menaquinone + H+ + NADH <=> Menaquinol + NAD+ (R02964, EC 1.6.5.2). Catalysed by NAD(P)H dehydrogenase (quinone): 100279567, 100280914, 100283201, 100285365, 100285601, 103630047.
- Phylloquinol <=> Phylloquinone. Phylloquinone + NADH + H+ <=> Phylloquinol + NAD+ (R03816, EC 1.6.5.2). Catalysed by NAD(P)H dehydrogenase (quinone): 100279567, 100280914, 100283201, 100285365, 100285601, 103630047.
- L-Glutamate <=> 2-Oxoglutarate. 2 L-Glutamate + NAD+ <=> L-Glutamine + 2-Oxoglutarate + NADH + H+ (R00093, EC 1.4.1.14). Catalysed by glutamate synthase (NADH): 103636185, 103651348.
- 2-Oxoglutarate <=> Succinyl-CoA. 2-Oxoglutarate + CoA + NAD+ <=> Succinyl-CoA + CO2 + NADH + H+ (R08549, EC 1.2.1.105). Catalysed by 2-oxoglutarate dehydrogenase E1 component: 100383412, 100383579, 100383847; dihydrolipoyl dehydrogenase: 100381818, 100383599, 100501719, 103650140; 2-oxoglutarate dehydrogenase E2 component (dihydrolipoamide succinyltransferase): 100280624, 100284269.
- L-Glutamate <=> L-Glutamyl 5-phosphate. ATP + L-Glutamate <=> ADP + L-Glutamyl 5-phosphate (R00239, EC 2.7.2.11). Catalysed by delta-1-pyrroline-5-carboxylate synthetase: 100280719, 103630430, 778431.
- L-Glutamate <=> N-Acetyl-L-glutamate. Acetyl-CoA + L-Glutamate <=> CoA + N-Acetyl-L-glutamate (R00259, EC 2.3.1.1). Catalysed by glutamate N-acetyltransferase / amino-acid N-acetyltransferase: 100383335; amino-acid N-acetyltransferase: 100381519, 103633364.
- N-Acetyl-L-glutamate <=> N-Acetyl-L-glutamate 5-phosphate. ATP + N-Acetyl-L-glutamate <=> ADP + N-Acetyl-L-glutamate 5-phosphate (R02649, EC 2.7.2.8). Catalysed by acetylglutamate kinase: 100273023, 100283064.
- Uroporphyrinogen I <=> Coproporphyrinogen I. Uroporphyrinogen I <=> Coproporphyrinogen I + 4 CO2 (R04972, EC 4.1.1.37). Catalysed by uroporphyrinogen decarboxylase: 100192850, 100383208, 118473148, 118473149, 118473150, 542606.
- Coproporphyrinogen III <=> Coproporphyrin III. Coproporphyrinogen III + 3 Oxygen <=> Coproporphyrin III + 3 Hydrogen peroxide (R04178, EC 1.3.3.15). Catalysed by protoporphyrinogen/coproporphyrinogen III oxidase: 541866, 542554.
- Protoporphyrin <=> Magnesium protoporphyrin. ATP + Protoporphyrin + Magnesium cation + H2O <=> ADP + Orthophosphate + Magnesium protoporphyrin + 2 H+ (R03877, EC 6.6.1.1). Catalysed by magnesium chelatase subunit H: 100382191; magnesium chelatase subunit D: 103625782; magnesium chelatase subunit I: 732841.
- Magnesium protoporphyrin <=> Magnesium protoporphyrin monomethyl ester. S-Adenosyl-L-methionine + Magnesium protoporphyrin <=> S-Adenosyl-L-homocysteine + Magnesium protoporphyrin monomethyl ester (R04237, EC 2.1.1.11). Catalysed by magnesium-protoporphyrin O-methyltransferase: 100273426.
- Magnesium protoporphyrin monomethyl ester <=> 13(1)-Hydroxy-magnesium-protoporphyrin IX 13-monomethyl ester. Magnesium protoporphyrin monomethyl ester + NADPH + H+ + Oxygen <=> 13(1)-Hydroxy-magnesium-protoporphyrin IX 13-monomethyl ester + NADP+ + H2O (R06265, EC 1.14.13.81). Catalysed by magnesium-protoporphyrin IX monomethyl ester (oxidative) cyclase: 103634652, 103650025.
- 13(1)-Hydroxy-magnesium-protoporphyrin IX 13-monomethyl ester <=> 13(1)-Oxo-magnesium-protoporphyrin IX 13-monomethyl ester. 13(1)-Hydroxy-magnesium-protoporphyrin IX 13-monomethyl ester + NADPH + H+ + Oxygen <=> 13(1)-Oxo-magnesium-protoporphyrin IX 13-monomethyl ester + NADP+ + 2 H2O (R06266, EC 1.14.13.81). Catalysed by magnesium-protoporphyrin IX monomethyl ester (oxidative) cyclase: 103634652, 103650025.
- 13(1)-Oxo-magnesium-protoporphyrin IX 13-monomethyl ester <=> Divinylprotochlorophyllide. 13(1)-Oxo-magnesium-protoporphyrin IX 13-monomethyl ester + NADPH + H+ + Oxygen <=> Divinylprotochlorophyllide + NADP+ + 2 H2O (R06267, EC 1.14.13.81). Catalysed by magnesium-protoporphyrin IX monomethyl ester (oxidative) cyclase: 103634652, 103650025.
- Heme <=> Heme O. Heme + H2O + trans,trans-Farnesyl diphosphate <=> Heme O + Diphosphate (R07411, EC 2.5.1.141). Catalysed by heme o synthase: 100193223, 100274057.
- Heme O <=> Heme A. Heme O + H2O + 2 Acceptor <=> Heme A + 2 Reduced acceptor (R07412, EC 1.17.99.9). Catalysed by heme a synthase: 100192499.
- Heme <=> Biliverdin. Heme + 6 Reduced ferredoxin + 3 Oxygen + 6 H+ <=> Biliverdin + Fe2+ + CO + 6 Oxidized ferredoxin + 3 H2O (R11579, EC 1.14.15.20). Catalysed by heme oxygenase (biliverdin-producing, ferredoxin): 100192807, 100193737, 103633700, 103642508, 109945874.
- 3-Phospho-D-glycerate <=> 3-Phospho-D-glyceroyl phosphate. ATP + 3-Phospho-D-glycerate <=> ADP + 3-Phospho-D-glyceroyl phosphate (R01512, EC 2.7.2.3). Catalysed by phosphoglycerate kinase: 100274579, 100281237, 100381624, 100383528, 103635817.
- 3-Phospho-D-glycerate <=> 3-Phosphonooxypyruvate. 3-Phospho-D-glycerate + NAD+ <=> 3-Phosphonooxypyruvate + NADH + H+ (R01513, EC 1.1.1.95). Catalysed by D-3-phosphoglycerate dehydrogenase / 2-oxoglutarate reductase: 100280688, 100280735, 100281928, 103645840.
- L-Serine <=> Pyruvate. L-Serine <=> Pyruvate + Ammonia (R00220, EC 4.3.1.19). Catalysed by threonine dehydratase: 103625947, 103643901.
- L-Serine <=> O-Phospho-L-serine. O-Phospho-L-serine + H2O <=> L-Serine + Orthophosphate (R00582, EC 3.1.3.3). Catalysed by phosphoserine phosphatase: 100285190.
- O-Phospho-L-serine <=> 3-Phosphonooxypyruvate. O-Phospho-L-serine + 2-Oxoglutarate <=> 3-Phosphonooxypyruvate + L-Glutamate (R04173, EC 2.6.1.52). Catalysed by phosphoserine aminotransferase: 100284817.
- L-Cystathionine <=> L-Homocysteine. L-Cystathionine + H2O <=> L-Homocysteine + Ammonia + Pyruvate (R01286, EC 4.4.1.13). Catalysed by cysteine-S-conjugate beta-lyase: 100281708.
- 2-(2'-Methylthio)ethylmalic acid <=> 3-(2'-Methylthio)ethylmalic acid (R08620, EC 4.2.1.170). Catalysed by 3-isopropylmalate/(R)-2-methylmalate dehydratase large subunit: 100193712, 100284902, 103654943.
- 2-Oxo-5-methylthiopentanoic acid <=> Homomethionine. 2-Oxo-5-methylthiopentanoic acid + L-Amino acid <=> Homomethionine + 2-Oxo acid (R08622, EC 2.6.1.-). Catalysed by branched-chain amino acid aminotransferase: 100191754, 100192912, 100281255, 100283367.
- L-Homocysteine <=> L-Methionine. 5-Methyltetrahydropteroyltri-L-glutamate + L-Homocysteine <=> Tetrahydropteroyltri-L-glutamate + L-Methionine (R04405, EC 2.1.1.14). Catalysed by 5-methyltetrahydropteroyltriglutamate--homocysteine methyltransferase: 100286153, 541714, 541942.
- L-Homocysteine <=> L-Methionine. S-Methyl-L-methionine + L-Homocysteine <=> 2 L-Methionine (R11063, EC 2.1.1.10). Catalysed by homocysteine S-methyltransferase: 541873, 541874, HMT-3 (541875), 541876.
- 2-Phospho-D-glycerate <=> Phosphoenolpyruvate. 2-Phospho-D-glycerate <=> Phosphoenolpyruvate + H2O (R00658, EC 4.2.1.11). Catalysed by enolase 1/2/3: 100274470, 100283280, 100502326, 103631112, eno2 (542316), 732811.
- 2-Phospho-D-glycerate <=> 3-Phospho-D-glycerate (R01518, EC 5.4.2.11, 5.4.2.12). Catalysed by 2,3-bisphosphoglycerate-dependent phosphoglycerate mutase: 100191671, 103644703; 2,3-bisphosphoglycerate-independent phosphoglycerate mutase: 100381658, 103634611, 103651775, 542578; 2,3-bisphosphoglycerate-dependent phosphoglycerate mutase: 100284555.
- Ammonia <=> L-Glutamine. L-Glutamine + H2O <=> L-Glutamate + Ammonia (R00256, EC 6.3.5.5). Catalysed by carbamoyl-phosphate synthase large subunit: 103636016, 103651512; carbamoyl-phosphate synthase small subunit: 100193467, 100273931.
- L-Proline <=> (S)-1-Pyrroline-5-carboxylate. L-Proline + NAD+ <=> (S)-1-Pyrroline-5-carboxylate + NADH + H+ (R01248, EC 1.5.1.2). Catalysed by pyrroline-5-carboxylate reductase: 606449.
- L-Proline <=> (S)-1-Pyrroline-5-carboxylate. L-Proline + NADP+ <=> (S)-1-Pyrroline-5-carboxylate + NADPH + H+ (R01251, EC 1.5.1.2). Catalysed by pyrroline-5-carboxylate reductase: 606449.
- L-Proline <=> (S)-1-Pyrroline-5-carboxylate. L-Proline + Quinone <=> (S)-1-Pyrroline-5-carboxylate + Hydroquinone (R01253, EC 1.5.5.2). Catalysed by proline dehydrogenase: 100281186, 100281269.
- ATP + Glycerol <=> ADP + sn-Glycerol 3-phosphate (R00847, EC 2.7.1.30). Catalysed by glycerol kinase: 100193522.
- Links sn-Glycerol 3-phosphate and Glycerol. sn-Glycerol 3-phosphate + H2O <=> Glycerol + Orthophosphate (R00841, EC 3.1.3.21). Catalysed by (DL)-glycerol-3-phosphatase: 100217236, 100283340.
- ADP <=> ATP. ATP + H2O <=> ADP + Orthophosphate (R00086, EC 3.6.1.5). Catalysed by apyrase: 100273224, 100273583, 100281594; apyrase: 100272244, 100381419, 103634608, 103647945, 103647994, 103654305.
- Links 1-Acylglycerol and Glycerol. 1-Acylglycerol + H2O <=> Glycerol + Fatty acid (R01351, EC 3.1.1.23). Catalysed by acylglycerol lipase: 100191177, 100272277, 100279712, 103632711, 103651036, 109941956.
- Links D-Glyceraldehyde and D-Glycerate. D-Glyceraldehyde + NAD+ + H2O <=> D-Glycerate + NADH + H+ (R01752, EC 1.2.1.3). Catalysed by aldehyde dehydrogenase (NAD+): 100280692, 100281700, 100284774, 100285809, 100382449, 542567, 732806; aldehyde dehydrogenase family 7 member A1: 100282748.
- Links Triacylglycerol and 1,2-Diacyl-sn-glycerol. Triacylglycerol + H2O <=> 1,2-Diacyl-sn-glycerol + Fatty acid (R02250, EC 3.1.1.3). Catalysed by TAG lipase / steryl ester hydrolase / phospholipase A2 / LPA acyltransferase: 100382466, 103636624.
- 1,2-Diacyl-sn-glycerol <=> Phosphatidate. Phosphatidate + H2O <=> 1,2-Diacyl-sn-glycerol + Orthophosphate (R02239, EC 3.1.3.4). Catalysed by phosphatidate phosphatase LPIN: 100279857, 103652775; diacylglycerol diphosphate phosphatase / phosphatidate phosphatase: 100193193, 100273231, 100273865, 100280353, 100285850, 100502288, 103651387.
- Phosphatidylserine <=> Phosphatidylethanolamine. Phosphatidylserine <=> Phosphatidylethanolamine + CO2 (R02055, EC 4.1.1.65). Catalysed by phosphatidylserine decarboxylase: 100275554.
- Phosphatidylethanolamine <=> Phosphatidate. Phosphatidylethanolamine + H2O <=> Ethanolamine + Phosphatidate (R02051, EC 3.1.4.4). Catalysed by phospholipase D1/2: 100501678; phospholipase D3/4: 103634743.
- Phosphatidate <=> CDP-diacylglycerol. CTP + Phosphatidate <=> Diphosphate + CDP-diacylglycerol (R01799, EC 2.7.7.41). Catalysed by phosphatidate cytidylyltransferase: 100194409, 100283421, 100284256, 100284438, 100284896.
- Phosphatidylcholine <=> Phosphatidate. Phosphatidylcholine + H2O <=> Phosphatidate + Choline (R01310, EC 3.1.4.4). Catalysed by phospholipase D1/2: 100501678; phospholipase D3/4: 103634743.
- Phosphatidate <=> 1-Acyl-sn-glycerol 3-phosphate. Phosphatidate + CoA <=> 1-Acyl-sn-glycerol 3-phosphate + Acyl-CoA (R02241, EC 2.3.1.51). Catalysed by 1-acyl-sn-glycerol-3-phosphate acyltransferase: 100193515; lysocardiolipin and lysophospholipid acyltransferase: 100285585, 100304330; lysophospholipid acyltransferase: 103627540; lysophosphatidic acid acyltransferase / lysophosphatidylinositol acyltransferase: 100282234, 732844; TAG lipase / steryl ester hydrolase / phospholipase A2 / LPA acyltransferase: 100382466, 103636624.
- Phosphatidylcholine <=> 1,2-Diacyl-sn-glycerol. Phosphatidylcholine + H2O <=> 1,2-Diacyl-sn-glycerol + Choline phosphate (R01312, EC 3.1.4.3). Catalysed by phospholipase C: 100280012, 100285723, 100384160, 100384643, 103644330.
- 1,2-Diacyl-sn-glycerol <=> Phosphatidate. ATP + 1,2-Diacyl-sn-glycerol <=> ADP + Phosphatidate (R02240, EC 2.7.1.107). Catalysed by diacylglycerol kinase (ATP): 100127508, 100127509, 100127510, 100284664, 100383024, 100384658, 103636484, 103641089.
- Links 1,2-Diacyl-sn-glycerol and Triacylglycerol. Phospholipid + 1,2-Diacyl-sn-glycerol <=> Lysophospholipid + Triacylglycerol (R05333, EC 2.3.1.158). Catalysed by phospholipid:diacylglycerol acyltransferase: 100191489, 100273525.
- Links Triacylglycerol and 1,2-Diacyl-sn-glycerol. Triacylglycerol + CoA <=> 1,2-Diacyl-sn-glycerol + Acyl-CoA (R02251, EC 2.3.1.20). Catalysed by diacylglycerol O-acyltransferase 1: 100383910, 103629820; diacylglycerol O-acyltransferase 2, plant: 100217122, 100283803; diacylglycerol O-acyltransferase 3, plant: 100276511; diacylglycerol/phytol O-acyltransferase: 103650176.
- Links 1,2-Diacyl-sn-glycerol and Sulfoquinovosyldiacylglycerol. UDP-6-sulfoquinovose + 1,2-Diacyl-sn-glycerol <=> Sulfoquinovosyldiacylglycerol + UDP (R06867). Catalysed by sulfoquinovosyltransferase: 100192061, 100277683, 100283642, 103634168.
- Phosphatidylcholine <=> (9Z,12Z,15Z)-Octadecatrienoic acid. Phosphatidylcholine + H2O <=> 1-Acyl-sn-glycero-3-phosphocholine + (9Z,12Z,15Z)-Octadecatrienoic acid (R07859, EC 3.1.1.4). Catalysed by secretory phospholipase A2: 100191566, 100216649; TAG lipase / steryl ester hydrolase / phospholipase A2 / LPA acyltransferase: 100382466, 103636624.
- Phosphatidylcholine <=> (9Z,12Z,15Z)-Octadecatrienoic acid. Phosphatidylcholine + H2O <=> 2-Acyl-sn-glycero-3-phosphocholine + (9Z,12Z,15Z)-Octadecatrienoic acid (R07860, EC 3.1.1.32). Catalysed by phospholipase A1: 100282132, 100384087.
- Phosphatidylethanolamine <=> 1,2-Diacyl-sn-glycerol. Phosphatidylethanolamine + H2O <=> 1,2-Diacyl-sn-glycerol + Ethanolamine phosphate (R02052, EC 3.1.4.3). Catalysed by phospholipase C: 100280012, 100285723, 100384160, 100384643, 103644330.
- Phosphatidyl-N-methylethanolamine <=> Phosphatidyl-N-dimethylethanolamine. S-Adenosyl-L-methionine + Phosphatidyl-N-methylethanolamine <=> S-Adenosyl-L-homocysteine + Phosphatidyl-N-dimethylethanolamine (R03424, EC 2.1.1.71). Catalysed by phosphatidyl-N-methylethanolamine N-methyltransferase: 100276493.
- Phosphatidyl-N-dimethylethanolamine <=> Phosphatidylcholine. S-Adenosyl-L-methionine + Phosphatidyl-N-dimethylethanolamine <=> S-Adenosyl-L-homocysteine + Phosphatidylcholine (R01320, EC 2.1.1.71). Catalysed by phosphatidyl-N-methylethanolamine N-methyltransferase: 100276493.
- Phosphatidylethanolamine <=> 1,2-Diacyl-sn-glycerol. CDP-ethanolamine + 1,2-Diacyl-sn-glycerol <=> CMP + Phosphatidylethanolamine (R02057, EC 2.7.8.1). Catalysed by ethanolaminephosphotransferase: 100285552, 103625689.
- Phosphatidylserine <=> Phosphatidylethanolamine. Phosphatidylethanolamine + L-Serine <=> Phosphatidylserine + Ethanolamine (R07376, EC 2.7.8.29). Catalysed by phosphatidylserine synthase 2: 100191625, 100216715, 100283193, 103634768, 103647622.
- ADP <=> ATP. ATP + NDP <=> ADP + Nucleoside triphosphate (R00331, EC 2.7.4.6). Catalysed by nucleoside-diphosphate kinase: 100217209, 100283650, 100283790, 100283855, 100381602.
- L-Ornithine <=> L-Glutamate 5-semialdehyde. L-Ornithine + 2-Oxoglutarate <=> L-Glutamate 5-semialdehyde + L-Glutamate (R00667, EC 2.6.1.13). Catalysed by ornithine--oxo-acid transaminase: 100191445.
- L-Glutamate 5-semialdehyde <=> L-Glutamyl 5-phosphate. L-Glutamate 5-semialdehyde + Orthophosphate + NADP+ <=> L-Glutamyl 5-phosphate + NADPH + H+ (R03313, EC 1.2.1.41). Catalysed by delta-1-pyrroline-5-carboxylate synthetase: 100280719, 103630430, 778431.
- N-Acetyl-L-glutamate 5-semialdehyde <=> N-Acetyl-L-glutamate 5-phosphate. N-Acetyl-L-glutamate 5-semialdehyde + Orthophosphate + NADP+ <=> N-Acetyl-L-glutamate 5-phosphate + NADPH + H+ (R03443, EC 1.2.1.38). Catalysed by N-acetyl-gamma-glutamyl-phosphate reductase: 100191877.
- L-Ornithine <=> Putrescine. L-Ornithine <=> Putrescine + CO2 (R00670, EC 4.1.1.17). Catalysed by ornithine decarboxylase: 100274319, 103633099, 103648076.
- N-Methylputrescine <=> 1-Methylpyrrolinium. N-Methylputrescine + Oxygen + H+ <=> 1-Methylpyrrolinium + Hydrogen peroxide + Ammonia (R04027, EC 1.4.3.21). Catalysed by primary-amine oxidase: 100279491, 100383438, 103641531.
- S-Adenosylmethioninamine + Putrescine <=> Spermidine. S-Adenosylmethioninamine + Putrescine <=> 5'-Methylthioadenosine + Spermidine (R01920, EC 2.5.1.16). Catalysed by spermidine synthase: 100272866, 100279222, 100282908, 100282933, 732743.
- sn-Glycerol 3-phosphate <=> Glycerone phosphate. sn-Glycerol 3-phosphate + NAD+ <=> Glycerone phosphate + NADH + H+ (R00842, EC 1.1.1.8). Catalysed by glycerol-3-phosphate dehydrogenase (NAD+): 100191807, 100273065, 100273469, 100284124, 100383152.
- sn-Glycerol 3-phosphate <=> Glycerone phosphate. sn-Glycerol 3-phosphate + FAD <=> Glycerone phosphate + FADH2 (R00848, EC 1.1.5.3). Catalysed by glycerol-3-phosphate dehydrogenase: 100191950.
- sn-Glycerol 3-phosphate <=> 1-Acyl-sn-glycerol 3-phosphate. sn-Glycerol 3-phosphate + Acyl-CoA <=> 1-Acyl-sn-glycerol 3-phosphate + CoA (R00851, EC 2.3.1.15). Catalysed by glycerol-3-phosphate O-acyltransferase 3/4: 100279795, 100382209; glycerol-3-phosphate acyltransferase: 100191740, 100280283, 100281051, 100281738, 100281851, 100282930, 100382119, 100382138, 100382183, 103648202, 103650549, 103655222.
- sn-Glycerol 3-phosphate <=> 2-Acyl-sn-glycerol 3-phosphate. sn-Glycerol 3-phosphate + Acyl-CoA <=> 2-Acyl-sn-glycerol 3-phosphate + CoA (R06872, EC 2.3.1.198). Catalysed by glycerol-3-phosphate acyltransferase: 100191740, 100280283, 100281051, 100281738, 100281851, 100282930, 100382119, 100382138, 100382183, 103648202, 103650549, 103655222.
- D-Ribulose 5-phosphate <=> D-Xylulose 5-phosphate (R01529, EC 5.1.3.1). Catalysed by ribulose-phosphate 3-epimerase: 100274365, 100282201, 100283478.
- 4-Hydroxy-3-polyprenylbenzoate <=> 3,4-Dihydroxy-5-polyprenylbenzoate. 4-Hydroxy-3-polyprenylbenzoate + 2 Reduced [2Fe-2S] ferredoxin + Oxygen + 2 H+ <=> 3,4-Dihydroxy-5-polyprenylbenzoate + 2 Oxidized [2Fe-2S] ferredoxin + H2O (R08770, EC 1.14.15.45). Catalysed by 4-hydroxy-3-polyprenylbenzoate 5-hydroxylase / 2-methoxy-6-polyprenylphenol 4-hydroxylase: 100382613.
- 3,4-Dihydroxy-5-polyprenylbenzoate <=> 3-Methoxy-4-hydroxy-5-polyprenylbenzoate. 3,4-Dihydroxy-5-polyprenylbenzoate + S-Adenosyl-L-methionine <=> 3-Methoxy-4-hydroxy-5-polyprenylbenzoate + S-Adenosyl-L-homocysteine (R08771, EC 2.1.1.114). Catalysed by polyprenyldihydroxybenzoate methyltransferase / 3-demethylubiquinol 3-O-methyltransferase: 100272292, 103635598, 109941453, 109941456.
- 3-Methoxy-4-hydroxy-5-polyprenylbenzoate <=> 2-Polyprenyl-6-methoxyphenol. 3-Methoxy-4-hydroxy-5-polyprenylbenzoate <=> 2-Polyprenyl-6-methoxyphenol + CO2 (R08772, EC 4.1.1.130). Catalysed by 4-hydroxy-3-methoxy-5-polyprenylbenzoate decarboxylase: 100283077.
- 2-Polyprenyl-6-methoxyphenol <=> 2-Polyprenyl-6-methoxy-1,4-benzoquinone. 2-Polyprenyl-6-methoxyphenol + Oxygen <=> 2-Polyprenyl-6-methoxy-1,4-benzoquinone + H2O (R08773, EC 1.14.13.-). Catalysed by 4-hydroxy-3-polyprenylbenzoate 5-hydroxylase / 2-methoxy-6-polyprenylphenol 4-hydroxylase: 100382613.
- 2-Polyprenyl-6-methoxy-1,4-benzoquinone <=> 2-Polyprenyl-3-methyl-6-methoxy-1,4-benzoquinone. 2-Polyprenyl-6-methoxy-1,4-benzoquinone + S-Adenosyl-L-methionine <=> 2-Polyprenyl-3-methyl-6-methoxy-1,4-benzoquinone + S-Adenosyl-L-homocysteine (R08774). Catalysed by 2-methoxy-6-polyprenyl-1,4-benzoquinol methylase: 100383639, 103636258.
- 2-Polyprenyl-3-methyl-5-hydroxy-6-methoxy-1,4-benzoquinone <=> Ubiquinone. 2-Polyprenyl-3-methyl-5-hydroxy-6-methoxy-1,4-benzoquinone + S-Adenosyl-L-methionine <=> Ubiquinone + S-Adenosyl-L-homocysteine (R08781, EC 2.1.1.64). Catalysed by polyprenyldihydroxybenzoate methyltransferase / 3-demethylubiquinol 3-O-methyltransferase: 100272292, 103635598, 109941453, 109941456.
- D-Fructose 6-phosphate <=> D-Fructose 1,6-bisphosphate. ATP + D-Fructose 6-phosphate <=> ADP + D-Fructose 1,6-bisphosphate (R00756, EC 2.7.1.11). Catalysed by 6-phosphofructokinase 1: 100191982, 100192478, 100279231, 100280694, 100281464, 100281585, 100281688, 100285548, 103629493, 103630144, 103630633, 103647427.
- D-Fructose 1,6-bisphosphate <=> Glycerone phosphate + D-Glyceraldehyde 3-phosphate (R01068, EC 4.1.2.13). Catalysed by fructose-bisphosphate aldolase, class I: 100272845, 100272913, 100273196, 100274515, 100286050, 100502020, 103653987, 542261.
- D-Glyceraldehyde 3-phosphate <=> Glycerone phosphate (R01015, EC 5.3.1.1). Catalysed by triosephosphate isomerase (TIM): 100191222, 100193000, 100194114, 100272481, 100280823.
- D-Glyceraldehyde 3-phosphate <=> 3-Phospho-D-glyceroyl phosphate. D-Glyceraldehyde 3-phosphate + Orthophosphate + NAD+ <=> 3-Phospho-D-glyceroyl phosphate + NADH + H+ (R01061, EC 1.2.1.12). Catalysed by glyceraldehyde 3-phosphate dehydrogenase (phosphorylating): 100037774, 100191900, 100282981, 542333, 542367, 542718.
- D-Glyceraldehyde 3-phosphate + D-Fructose 6-phosphate <=> D-Erythrose 4-phosphate + D-Xylulose 5-phosphate. D-Fructose 6-phosphate + D-Glyceraldehyde 3-phosphate <=> D-Erythrose 4-phosphate + D-Xylulose 5-phosphate (R01067, EC 2.2.1.1). Catalysed by transketolase: 100279513, 103646666.
- D-Glyceraldehyde 3-phosphate + Sedoheptulose 7-phosphate <=> D-Xylulose 5-phosphate + D-Ribose 5-phosphate. Sedoheptulose 7-phosphate + D-Glyceraldehyde 3-phosphate <=> D-Ribose 5-phosphate + D-Xylulose 5-phosphate (R01641, EC 2.2.1.1). Catalysed by transketolase: 100279513, 103646666.
- D-Ribose 5-phosphate <=> 5-Phospho-alpha-D-ribose 1-diphosphate. ATP + D-Ribose 5-phosphate <=> AMP + 5-Phospho-alpha-D-ribose 1-diphosphate (R01049, EC 2.7.6.1). Catalysed by ribose-phosphate pyrophosphokinase: 100272744, 100279628.
- D-Ribose 5-phosphate <=> D-Ribulose 5-phosphate (R01056, EC 5.3.1.6). Catalysed by ribose 5-phosphate isomerase A: 100283465, 100284292, 100284771, 100285298, 103655139.
- D-Glyceraldehyde 3-phosphate + Sedoheptulose 7-phosphate <=> D-Erythrose 4-phosphate + D-Fructose 6-phosphate. Sedoheptulose 7-phosphate + D-Glyceraldehyde 3-phosphate <=> D-Erythrose 4-phosphate + D-Fructose 6-phosphate (R08575, EC 2.2.1.2). Catalysed by transaldolase: 100192890, 100284080, 100284307.
- D-Fructose 6-phosphate <=> D-Fructose 1,6-bisphosphate. D-Fructose 1,6-bisphosphate + H2O <=> D-Fructose 6-phosphate + Orthophosphate (R00762, EC 3.1.3.11). Catalysed by fructose-1,6-bisphosphatase I: 100216767, 100273700, 100281068, 100284739, 103631224.
- D-Fructose 6-phosphate <=> D-Fructose 1,6-bisphosphate. Diphosphate + D-Fructose 6-phosphate <=> Orthophosphate + D-Fructose 1,6-bisphosphate (R00764, EC 2.7.1.90). Catalysed by diphosphate-dependent phosphofructokinase: 100191851, 100193340, 100280449, 100282190, 100382182, 101027252, 103632535.
- 2-Oxoadipate <=> Glutaryl-CoA. 2-Oxoadipate + CoA + NAD+ <=> Glutaryl-CoA + CO2 + NADH + H+ (R01933, EC 1.2.1.-). Catalysed by dihydrolipoyl dehydrogenase: 100381818, 100383599, 100501719, 103650140; 2-oxoglutarate dehydrogenase E2 component (dihydrolipoamide succinyltransferase): 100280624, 100284269.
- L-2-Aminoadipate 6-semialdehyde <=> N6-(L-1,3-Dicarboxypropyl)-L-lysine. N6-(L-1,3-Dicarboxypropyl)-L-lysine + NAD+ + H2O <=> L-Glutamate + L-2-Aminoadipate 6-semialdehyde + NADH + H+ (R02313, EC 1.5.1.9). Catalysed by alpha-aminoadipic semialdehyde synthase: 541648.
- N6-(L-1,3-Dicarboxypropyl)-L-lysine <=> L-Lysine. N6-(L-1,3-Dicarboxypropyl)-L-lysine + NADP+ + H2O <=> L-Lysine + 2-Oxoglutarate + NADPH + H+ (R00716, EC 1.5.1.8). Catalysed by alpha-aminoadipic semialdehyde synthase: 541648.
- L-2-Aminoadipate <=> L-2-Aminoadipate 6-semialdehyde. L-2-Aminoadipate 6-semialdehyde + NAD+ + H2O <=> L-2-Aminoadipate + NADH + H+ (R03102, EC 1.2.1.31). Catalysed by aldehyde dehydrogenase family 7 member A1: 100282748.
- L-2-Aminoadipate <=> L-2-Aminoadipate 6-semialdehyde. L-2-Aminoadipate 6-semialdehyde + NADP+ + H2O <=> L-2-Aminoadipate + NADPH + H+ (R03103, EC 1.2.1.31). Catalysed by aldehyde dehydrogenase family 7 member A1: 100282748.
- Gibberellin A12 <=> Gibberellin A53 (R06329). Catalysed by gibberellin 13-oxidase: 100274525, CYP714B3 (100383295).
- Indole <=> L-Tryptophan. L-Serine + Indole <=> L-Tryptophan + H2O (R00674, EC 4.2.1.20). Catalysed by tryptophan synthase alpha chain: 100170238, 103644181, 541855; tryptophan synthase beta chain: 732803, 732842; tryptophan synthase beta chain: 109623449.
- S-Adenosyl-L-methionine <=> S-Adenosylmethioninamine. S-Adenosyl-L-methionine + H+ <=> S-Adenosylmethioninamine + CO2 (R00178, EC 4.1.1.50). Catalysed by S-adenosylmethionine decarboxylase: 100282559, 100282888, 100283320, 103632784, 542733.
- Gibberellin A9 <=> Gibberellin A51. Gibberellin A9 + 2-Oxoglutarate + Oxygen <=> Gibberellin A51 + Succinate + CO2 (R06337, EC 1.14.11.13). Catalysed by gibberellin 2beta-dioxygenase: 100192514, 100273040, 100280480, 100281860, 100281876, 100284370, 100285694, 103627438, 103631860, 103636636, 103641082, 103649600, 103651195, 103651969.
- Gibberellin A51 <=> Gibberellin A51-catabolite (R06343, EC 1.14.11.13). Catalysed by gibberellin 2beta-dioxygenase: 100192514, 100273040, 100280480, 100281860, 100281876, 100284370, 100285694, 103627438, 103631860, 103636636, 103641082, 103649600, 103651195, 103651969.
- L-Arginine <=> Urea + L-Ornithine. L-Arginine + H2O <=> L-Ornithine + Urea (R00551, EC 3.5.3.1). Catalysed by arginase: 100272721.
- L-Arginine <=> L-Citrulline. 2 L-Arginine + 4 Oxygen + 3 NADPH + 3 H+ <=> 2 Nitric oxide + 2 L-Citrulline + 3 NADP+ + 4 H2O (R00557, EC 1.14.13.39). Catalysed by nitric oxide-associated protein 1, plant: 100381773.
- L-Arginine <=> Agmatine. L-Arginine <=> Agmatine + CO2 (R00566, EC 4.1.1.19). Catalysed by arginine decarboxylase: 100193626, 103638134.
- Agmatine <=> N-Carbamoylputrescine. Agmatine + H2O <=> N-Carbamoylputrescine + Ammonia (R01416, EC 3.5.3.12). Catalysed by agmatine deiminase: 100280344.
- Isocitrate <=> 2-Oxoglutarate. Isocitrate + NAD+ <=> 2-Oxoglutarate + CO2 + NADH + H+ (R00709, EC 1.1.1.41). Catalysed by isocitrate dehydrogenase (NAD+): 100191841, 100272953, 100274026, 100283574, 542698.
- Isocitrate <=> Oxalosuccinate. Isocitrate + NADP+ <=> Oxalosuccinate + NADPH + H+ (R01899, EC 1.1.1.42). Catalysed by isocitrate dehydrogenase: 100191657, 100217128, 100272371, 100274592, 103633296.
- Oxalosuccinate <=> 2-Oxoglutarate. Oxalosuccinate <=> 2-Oxoglutarate + CO2 (R00268, EC 1.1.1.42). Catalysed by isocitrate dehydrogenase: 100191657, 100217128, 100272371, 100274592, 103633296.
- (S)-Malate <=> Fumarate. (S)-Malate <=> Fumarate + H2O (R01082, EC 4.2.1.2). Catalysed by fumarate hydratase, class II: 100279871.
- D-Glucose 1-phosphate <=> ADP-glucose. ADP-glucose + H2O <=> AMP + D-Glucose 1-phosphate (R00951, EC 3.6.1.21). Catalysed by ADP-sugar diphosphatase: 100277024.
- D-Glucose 1-phosphate <=> alpha-D-Glucose 6-phosphate (R00959, EC 5.4.2.2). Catalysed by phosphoglucomutase: 103631243, 103631244, 103651489, 118472308, 542358, 542721.
- alpha-D-Glucose 6-phosphate <=> beta-D-Glucose 6-phosphate (R02739, EC 5.1.3.15, 5.3.1.9). Catalysed by glucose-6-phosphate 1-epimerase: 100192038, 100194404, 100273735, 100280296, 100282376, 100282738, 100282752; glucose-6-phosphate isomerase: 100281592, 100382805, 542313.
- beta-D-Glucose 6-phosphate <=> D-Glucono-1,5-lactone 6-phosphate. beta-D-Glucose 6-phosphate + NADP+ <=> D-Glucono-1,5-lactone 6-phosphate + NADPH + H+ (R02736, EC 1.1.1.363, 1.1.1.49). Catalysed by glucose-6-phosphate 1-dehydrogenase: 100279290, 100284317, 100304292, 100383421, 100383765.
- D-Glucono-1,5-lactone 6-phosphate <=> 6-Phospho-D-gluconate. D-Glucono-1,5-lactone 6-phosphate + H2O <=> 6-Phospho-D-gluconate (R02035, EC 3.1.1.31). Catalysed by 6-phosphogluconolactonase: 100282975, 100285062, 100285593, 100285843.
- 6-Phospho-D-gluconate <=> D-Ribulose 5-phosphate. 6-Phospho-D-gluconate + NADP+ <=> D-Ribulose 5-phosphate + CO2 + NADPH + H+ (R01528, EC 1.1.1.44). Catalysed by 6-phosphogluconate dehydrogenase: 100856973, 541699, 541700.
- 6-Phospho-D-gluconate <=> D-Ribulose 5-phosphate. 6-Phospho-D-gluconate + NAD+ <=> D-Ribulose 5-phosphate + CO2 + NADH + H+ (R10221, EC 1.1.1.343). Catalysed by 6-phosphogluconate dehydrogenase: 100856973, 541699, 541700.
- beta-D-Glucose 6-phosphate <=> D-Glucono-1,5-lactone 6-phosphate. beta-D-Glucose 6-phosphate + NAD+ <=> D-Glucono-1,5-lactone 6-phosphate + NADH + H+ (R10907, EC 1.1.1.363). Catalysed by glucose-6-phosphate 1-dehydrogenase: 100279290, 100284317, 100304292, 100383421, 100383765.
- alpha-D-Glucose 6-phosphate <=> beta-D-Fructose 6-phosphate (R02740, EC 5.3.1.9). Catalysed by glucose-6-phosphate isomerase: 100281592, 100382805, 542313.
- alpha-D-Glucose 6-phosphate <=> D-Fructose 6-phosphate (R13199, EC 5.3.1.9). Catalysed by glucose-6-phosphate isomerase: 100281592, 100382805, 542313.
- D-Glucose 1-phosphate <=> D-Glucose 6-phosphate (R08639, EC 5.4.2.2). Catalysed by phosphoglucomutase: 103631243, 103631244, 103651489, 118472308, 542358, 542721.
- D-Glucose 6-phosphate <=> D-Glucose. ATP + D-Glucose <=> ADP + D-Glucose 6-phosphate (R00299, EC 2.7.1.1). Catalysed by hexokinase: 100170246, 100192075, 100279587, 100283735, 100285932, 103636300, 103650768, 103651223, 542510.
- D-Gluconic acid <=> 6-Phospho-D-gluconate. ATP + D-Gluconic acid <=> ADP + 6-Phospho-D-gluconate (R01737, EC 2.7.1.12). Catalysed by gluconokinase: 100382228.
- D-Glucose 6-phosphate <=> D-Fructose 6-phosphate (R00771, EC 5.3.1.9). Catalysed by glucose-6-phosphate isomerase: 100281592, 100382805, 542313.
- D-Glucose 6-phosphate <=> 1D-myo-Inositol 3-phosphate (R07324, EC 5.5.1.4). Catalysed by myo-inositol-1-phosphate synthase: 100037797, 100381529, 100384851, 103638125, 542540.
- 1D-myo-Inositol 3-phosphate <=> myo-Inositol. 1D-myo-Inositol 3-phosphate + H2O <=> myo-Inositol + Orthophosphate (R01187, EC 3.1.3.25). Catalysed by myo-inositol-1(or 4)-monophosphatase: 100384405; inositol-phosphate phosphatase / L-galactose 1-phosphate phosphatase: 100283131; inositol-phosphate phosphatase / L-galactose 1-phosphate phosphatase / histidinol-phosphatase: 100280816.
- 1D-myo-Inositol 3-phosphate <=> myo-Inositol. ATP + myo-Inositol <=> ADP + 1D-myo-Inositol 3-phosphate (R07279, EC 2.7.1.64). Catalysed by 1D-myo-inositol 3-kinase: 606457.
- Starch <=> D-Glucose 1-phosphate. Starch + Orthophosphate <=> Amylose + D-Glucose 1-phosphate (R02111, EC 2.4.1.1). Catalysed by glycogen phosphorylase: pho1 (100170240), 100285259; 4-alpha-glucanotransferase: 100194185, 100381522.
- Starch <=> Maltose + Dextrin. Starch <=> Dextrin + Maltose (R02112, EC 3.2.1.1, 3.2.1.2). Catalysed by alpha-amylase: 100273029, 100273593, 100283908, 100383492, 103651265, 542522; beta-amylase: 100192000, 100194176, 100278364, 100281141, 100281767, 100382206, 100502394, 103637673, 542472.
- Maltodextrin <=> Maltose. Maltodextrin + H2O <=> Maltose (R11262, EC 3.2.1.1, 3.2.1.2). Catalysed by alpha-amylase: 100273029, 100273593, 100283908, 100383492, 103651265, 542522; beta-amylase: 100192000, 100194176, 100278364, 100281141, 100281767, 100382206, 100502394, 103637673, 542472.
- alpha,alpha-Trehalose <=> D-Glucose. alpha,alpha-Trehalose + H2O <=> 2 D-Glucose (R00010, EC 3.2.1.28). Catalysed by alpha,alpha-trehalase: 100280412.
- Naringenin <=> Eriodictyol. Naringenin + [Reduced NADPH---hemoprotein reductase] + Oxygen <=> Eriodictyol + [Oxidized NADPH---hemoprotein reductase] + H2O (R02442, EC 1.14.14.81, 1.14.14.82). Catalysed by flavonoid 3'-monooxygenase: 100273383, 100279887, 103653707; flavonoid 3',5'-hydroxylase: 100278079, 103639113.
- Eriodictyol <=> Taxifolin. Eriodictyol + 2-Oxoglutarate + Oxygen <=> Taxifolin + Succinate + CO2 (R03640, EC 1.14.11.9). Catalysed by naringenin 3-dioxygenase: 542712.
- Taxifolin <=> Quercetin. Taxifolin + 2-Oxoglutarate + Oxygen <=> Quercetin + Succinate + CO2 + H2O (R02160, EC 1.14.20.6). Catalysed by flavonol synthase: 100272992, 103627785.
- Isoquercitrin <=> Rutin. Isoquercitrin + UDP-L-rhamnose <=> Rutin + UDP (R04900, EC 2.4.1.159). Catalysed by flavonol-3-O-glucoside L-rhamnosyltransferase: 100192114.
- Quercetin <=> Myricetin. Quercetin + [Reduced NADPH---hemoprotein reductase] + Oxygen <=> Myricetin + [Oxidized NADPH---hemoprotein reductase] + H2O (R10258, EC 1.14.14.81). Catalysed by flavonoid 3',5'-hydroxylase: 100278079, 103639113.
- Taxifolin <=> Dihydromyricetin. Taxifolin + [Reduced NADPH---hemoprotein reductase] + Oxygen <=> Dihydromyricetin + [Oxidized NADPH---hemoprotein reductase] + H2O (R03639, EC 1.14.14.81). Catalysed by flavonoid 3',5'-hydroxylase: 100278079, 103639113.
- Dihydromyricetin <=> Myricetin. Dihydromyricetin + 2-Oxoglutarate + Oxygen <=> Myricetin + Succinate + CO2 + H2O (R06539, EC 1.14.20.6). Catalysed by flavonol synthase: 100272992, 103627785.
- Eriodictyol <=> Pentahydroxyflavanone. Eriodictyol + [Reduced NADPH---hemoprotein reductase] + Oxygen <=> Pentahydroxyflavanone + [Oxidized NADPH---hemoprotein reductase] + H2O (R04902, EC 1.14.14.81). Catalysed by flavonoid 3',5'-hydroxylase: 100278079, 103639113.
